Aminosugar metabolism in Escherichia coli KTE141
Subsystem of AGORA2 Escherichia coli KTE141, a genome-scale metabolic model of Escherichia coli KTE141, version 2.01. It holds 18 reactions and 33 genes.

1. N-Acetylneuraminate lyase (ACNML), EC 4.1.3.3
   N-acetylneuraminate → N-acetyl-D-mannosamine + Pyruvate  (cytosol)
   Genes: (A1YS_RS04745 or WP_000224714.1) or (WP_000224714.1 or A1YS_RS04745)

2. N-Acetyl-D-Mannosamine Kinase (AMANK), EC 2.7.1.60
   N-acetyl-D-mannosamine + ATP → N-acetyl-D-mannosamine 6-phosphate(2-) + ADP + H+  (cytosol)
   Genes: WP_000209058.1 or A1YS_RS04760

3. N-acetylmannosamine 6-phosphate epimerase (AMANAPEr), EC 5.1.3.9
   N-acetyl-D-mannosamine 6-phosphate(2-) ⇌ N-acetyl-D-glucosamine 6-phosphate(2-)  (cytosol)
   Genes: A1YS_RS04755

4. Phosphoacetylglucosamine Mutase (ACGAMPM), EC 5.4.2.3
   N-acetyl-D-glucosamine 6-phosphate(2-) ⇌ N-Acetyl-D-glucosamine 1-phosphate  (cytosol)
   Genes: WP_000816471.1 or A1YS_RS20905 or WP_000090645.1

5. UDP-N-Acetylglucosamine Diphosphorylase (UAGDP), EC 2.7.7.23
   N-Acetyl-D-glucosamine 1-phosphate + H+ + UTP → Diphosphate + UDP-N-acetyl-alpha-D-glucosamine(2-)  (cytosol)
   Genes: 1182721.3.4386_5_4.peg

6. UDP-N-acetylglucosamine 2-epimerase (UAG2E), EC 5.1.3.14
   UDP-N-acetyl-alpha-D-glucosamine(2-) ⇌ UDP-N-acetyl-D-mannosamine  (cytosol)
   Genes: WP_000866670.1 or A1YS_RS01910

7. UDP-N-acetyl-D-mannosamine oxidoreductase (UACMAMO), EC 1.1.1.336
   H2O + 2 NAD+ + UDP-N-acetyl-D-mannosamine → 3 H+ + 2 NADH + UDP-N-acetyl-D-mannosaminouronate  (cytosol)
   Genes: WP_000006609.1 or A1YS_RS01905

8. UDP-N-acetyl-D-glucosamine 2-epimerase (Hydrolysis) (UAG2EMA), EC 3.2.1.183, 5.1.3.14, 5.1.3.7
   H2O + UDP-N-acetyl-alpha-D-glucosamine(2-) ⇌ N-acetyl-D-mannosamine + H+ + UDP  (cytosol)
   Genes: WP_000866670.1 or A1YS_RS01910

9. N-Acetyl-D-mannosamine 6-phosphate hydrolase (AMAPH)
   N-acetyl-D-mannosamine + phosphate ⇌ N-acetyl-D-mannosamine 6-phosphate(2-) + H2O  (cytosol)
   Genes: WP_001298457.1

10. UDP-N-Acetylglucosamine 4-Epimerase (UAG4E), EC 5.1.3.7
   UDP-N-acetyl-alpha-D-glucosamine(2-) ⇌ UDP-N-acetyl-D-galactosamine(2-)  (cytosol)
   Genes: (A1YS_RS17315 or WP_000999475.1) or (A1YS_RS10280 or WP_001265443.1 or A1YS_RS10325 or A1YS_RS17315)

11. UDP-N-acetylglucosamine acyltransferase (UAGAAT), EC 2.3.1.129
   (R)-3-Hydroxytetradecanoyl-[acyl-carrier protein] + UDP-N-acetyl-alpha-D-glucosamine(2-) ⇌ acyl carrier protein + UDP-3-O-(3-hydroxytetradecanoyl)-N-acetylglucosamine  (cytosol)
   Genes: A1YS_RS19905 or WP_000565966.1

12. UDP-N-acetylglucosamine 1-carboxyvinyltransferase (EC 2.5.1.7) (UAGCVT_r)
   Phosphoenolpyruvate + UDP-N-acetyl-alpha-D-glucosamine(2-) ⇌ phosphate + UDP-N-acetyl-3-O-(1-carboxyvinyl)-D-glucosamine  (cytosol)
   Genes: A1YS_RS04890 or WP_000357259.1

13. N-Acetylglucosamine-6-Phosphate Deacetylase (AGDC), EC 3.5.1.25
   N-acetyl-D-glucosamine 6-phosphate(2-) + H2O → Acetate + D-Glucosamine 6-phosphate  (cytosol)
   Genes: WP_000271154.1 or A1YS_RS17670 or WP_001298321.1

14. Glucosamine-6-Phosphate Deaminase (G6PDA), EC 3.5.99.6
   D-Glucosamine 6-phosphate + H2O → D-Fructose 6-phosphate + Ammonium  (cytosol)
   Genes: A1YS_RS17665 or WP_001237080.1 or WP_001533735.1

15. Glutamine-Fructose-6-Phosphate Transaminase (GF6PTA), EC 2.6.1.16
   D-Fructose 6-phosphate + L-glutamine → D-Glucosamine 6-phosphate + L-glutamate  (cytosol)
   Genes: 1182721.3.4385.peg

16. Hexosaminidase (AHEXASE3), EC 3.2.1.52
   N,N-diacetylchitobiose + H2O ⇌ 2 N-acetyl-D-glucosamine  (cytosol)
   Genes: WP_000529308.1

17. UDPglucosamine 4-epimerase (G4E)
   UDP-glucosamine ⇌ UDP-galactosamine  (cytosol)
   Genes: WP_001265443.1 or A1YS_RS10280 or A1YS_RS17315 or A1YS_RS10325

18. Hexokinase (D-Glucosamine:ATP) (HEX10), EC 2.7.1.1, 2.7.1.8
   ATP + D-Glucosamine → ADP + D-Glucosamine 6-phosphate + H+  (cytosol)
   Genes: WP_001207098.1 or A1YS_RS09685